AGORA2 Veillonella parvula ATCC 17745: Vitamin A metabolism
Organism: Veillonella parvula ATCC 17745
4 reactions and 5 genes.

1. Retinol Dehydrogenase (All-Trans), EC 1.1.1.1, 1.1.1.105
   Nicotinamide adenine dinucleotide + All-trans-Retinol <=> proton + Nicotinamide adenine dinucleotide - reduced + All-trans-Retinal  (cytosol)
   Genes: HMPREF1035_RS05205 or WP_004694970.1

2. Retinol Isomerase (11-Cis), EC 5.2.1.7
   All-trans-Retinol <=> 11-cis-retinol  (cytosol)
   Genes: WP_004696157.1

3. Long-Chain-Alcohol O-Fatty-Acyltransferase, EC 2.3.1.75, 2.3.1.76, 2.3.1.135
   Palmitoyl-CoA (n-C16:0CoA) + 11-cis-retinol <=> 11-Cis-Retinyl-Palmitate + Coenzyme A  (cytosol)
   Genes: WP_071587109.1 or HMPREF1035_RS04440

4. Acyl-CoA:retinol O-acyltransferase
   Acyl coenzyme A + All-trans-Retinol <=> Retinyl Ester + Coenzyme A + proton  (cytosol)
   Genes: WP_071587109.1 or HMPREF1035_RS04440